Pathway: Tyrosine metabolism - Synechocystis sp. PCC 6803 GT-S
KEGG pathway syy00350
Organism: Synechocystis sp. PCC 6803 GT-S (Prokaryotes > Bacteria > Cyanobacteriota > Synechocystis)
Projected from a reference pathway through KEGG orthologs, so not all of it need apply to this organism.
Class: Metabolism > Amino acid metabolism

Reactions
L-Tyrosine <=> 3-(4-Hydroxyphenyl)pyruvate. L-Tyrosine + 2-Oxoglutarate <=> 3-(4-Hydroxyphenyl)pyruvate + L-Glutamate (R00734, EC 2.6.1.1, 2.6.1.9). Catalysed by aspartate aminotransferase: aspC (SYNGTS_2297); histidinol-phosphate aminotransferase: hisC (SYNGTS_1285).
3-(4-Hydroxyphenyl)pyruvate => Homogentisate. 3-(4-Hydroxyphenyl)pyruvate + Oxygen <=> Homogentisate + CO2 (R02521, EC 1.13.11.27). Catalysed by 4-hydroxyphenylpyruvate dioxygenase: ppd (SYNGTS_2601).
Succinate semialdehyde => Succinate. Succinate semialdehyde + NAD+ + H2O <=> Succinate + NADH + H+ (R00713, EC 1.2.1.16). Catalysed by succinate-semialdehyde dehydrogenase / glutarate-semialdehyde dehydrogenase: gabD (SYNGTS_2126).
Succinate semialdehyde => Succinate. Succinate semialdehyde + NADP+ + H2O <=> Succinate + NADPH + H+ (R00714, EC 1.2.1.16, 1.2.1.79). Catalysed by succinate-semialdehyde dehydrogenase / glutarate-semialdehyde dehydrogenase: gabD.
3,4-Dihydroxyphenylethyleneglycol <=> 3,4-Dihydroxymandelaldehyde. 3,4-Dihydroxyphenylethyleneglycol + NAD+ <=> 3,4-Dihydroxymandelaldehyde + NADH + H+ (R04880, EC 1.1.1.1). Catalysed by S-(hydroxymethyl)glutathione dehydrogenase / alcohol dehydrogenase: sll0990 (SYNGTS_0589).

Compounds on the reference map, across all species
Pyruvate; Succinate; L-Tyrosine; Fumarate; Phenol; Acetoacetate; Succinate semialdehyde; 3,4-Dihydroxy-L-phenylalanine; Tyramine; Hydroquinone; Homogentisate; L-Noradrenaline; 2,5-Dihydroxybenzoate; 4-Hydroxyphenylacetate; L-Adrenaline; 4-Coumarate; Dopaquinone; 4-Maleylacetoacetate; 3,5-Diiodo-L-tyrosine; 4-Fumarylacetoacetate; 3,4-Dihydroxyphenylacetate; 3-(4-Hydroxyphenyl)pyruvate; Maleic acid; L-Dopachrome; Thyroxine; Rosmarinate; Maleylpyruvate; N-Methyltyramine; Triiodothyronine; 3-Fumarylpyruvate; 3-Iodo-L-tyrosine; 2-Oxohept-3-enedioate; 4-Chlorophenylacetate; Dopamine; 4-Hydroxyphenylacetaldehyde; (R)-3-(4-Hydroxyphenyl)lactate; 3,4-Dihydroxyphenylacetaldehyde; 3-(3,4-Dihydroxyphenyl)pyruvate; 5-Carboxy-2-oxohept-3-enedioate; 5,6-Dihydroxyindole-2-carboxylate; 5-Carboxymethyl-2-hydroxymuconate; 3-Amino-3-(4-hydroxyphenyl)propanoate; 2-Hydroxy-5-carboxymethylmuconate semialdehyde; 4-(L-Alanin-3-yl)-2-hydroxy-cis,cis-muconate 6-semialdehyde; 5-(L-Alanin-3-yl)-2-hydroxy-cis,cis-muconate 6-semialdehyde; 4-Hydroxyphenylacetyl-CoA; 2-Hydroxy-3-(4-hydroxyphenyl)propenoate; 3,4-Dihydroxyphenylethyleneglycol; 3,4-Dihydroxymandelaldehyde; 5,6-Dihydroxyindole; Indole-5,6-quinone; 3,4-Dihydroxymandelate; 3-Methoxy-4-hydroxyphenylacetaldehyde; Homovanillate; 3-Methoxy-4-hydroxyphenylglycolaldehyde; 3-Methoxy-4-hydroxymandelate; Gentisate aldehyde; 3-Methoxytyramine; L-Metanephrine; L-Normetanephrine; 3-Hydroxyphenylacetate; 3-Methoxy-4-hydroxyphenylethyleneglycol; 4-Hydroxyphenylacetylglutamic acid; p-Hydroxyphenylacetylglycine; 2-Hydroxyhepta-2,4-dienedioate; 2-Carboxy-2,3-dihydro-5,6-dihydroxyindole; 4-Hydroxyphenylethanol; Salidroside; Stizolobate; Stizolobinate; Hordenine; 2,4-Dihydroxyhept-2-enedioate; 3,4-Dihydroxyphenylpropanoate; Cysteinyldopa; Phaeomelanin; Eumelanin; 5,6-Indolequinone-2-carboxylic acid; (R)-3-(3,4-Dihydroxyphenyl)lactate; Atromentin

Related pathways
Citrate cycle (TCA cycle); Phenylalanine metabolism; Phenylalanine, tyrosine and tryptophan biosynthesis; Pyruvate metabolism; Butanoate metabolism
